Alginate biosynthesis in an organism or community that the file does not name
Subsystem of model (cdalldorf/coralme), a genome-scale metabolic model of an organism or community that the file does not name. It holds 3 reactions and 6 genes.
The model file names no subsystems; reactions are grouped by the subsystem or pathway that their identifiers have in BiGG, VMH, KEGG or MetaCyc, so a group may be only a fragment of its pathway.

1. GDP mannose 6 dehydrogenase, EC 1.1.1.132
   GDP-D-mannose + H2O + 2 NAD+ => GDP D mannuronate + 3 H+ + 2 NADH  (cytosol)
   Genes: G_PA14_18580

2. Prealginate biosynthesis from KT2440
   5 GDP D mannuronate [cytosol] + H2O [cytosol] => 5 GDP [cytosol] + 5 H+ [periplasm] + Prealginate KT2440 beta 1 4 linked copolymers of beta D mannuronic acid 5 units [periplasm]
   Genes: G_PA14_18550 and G_PA14_18565 and G_PA14_18520 and G_PA14_18480

3. GDP 4 dehydro 6 deoxy D mannose reductase, EC 1.1.1.281
   GDP-4-dehydro-6-deoxy-D-mannose + H+ + NADPH => GDP-D-rhamnose + NADP+  (cytosol)
   Genes: G_PA14_72000